One subsystem of AGORA2 Lachnoclostridium nov ERR1022387, a genome-scale metabolic model of Lachnoclostridium nov ERR1022387, version 2.01: 40 reactions and 29 genes.
Reactions are grouped by the subsystem they have in other AGORA2 strains.

reaction | equation | compartment | EC | gene rule | PMID
Adenylate Kinase | AMP + ATP <-> 2 ADP | cytoplasm | 2.7.4.3 | ERR1022387.contigs.RAST.CDS.1434 | -
adenylate kinase (Inorganic triphosphate) | AMP + triphosphate(5-) <-> ADP + Diphosphate | cytoplasm | 2.7.4.3 | ERR1022387.contigs.RAST.CDS.1434 | -
ADPribose Diphosphatase | ADPribose + H2O -> AMP + 2 H+ + alpha-D-Ribose 5-phosphate | cytoplasm | 3.6.1.13 | ERR1022387.contigs.RAST.CDS.416 | -
Adenylosuccinate Synthase | L-aspartate + GTP + IMP -> N6-(1,2-Dicarboxyethyl)-AMP + GDP + 2 H+ + phosphate | cytoplasm | 6.3.4.4 | ERR1022387.contigs.RAST.CDS.2696 | -
3, 5-Bisphosphate Nucleotidase | H2O + adenosine 3,5-bismonophosphate(4-) -> AMP + phosphate | cytoplasm | 3.1.3.7, 3.1.3.97 | - | -
ATPcytidine 5-Phosphotransferase | ATP + Cytidine -> ADP + CMP + H+ | cytoplasm | 2.7.1.213, 2.7.1.48 | ERR1022387.contigs.RAST.CDS.2716 | -
cytidine kinase (GTP) | Cytidine + GTP -> CMP + GDP + H+ | cytoplasm | 2.7.1.213, 2.7.1.48 | ERR1022387.contigs.RAST.CDS.2716 | -
ITPcytidine 5-phosphotransferase | Cytidine + ITP(3-) -> CMP + H+ + IDP(3-) | cytoplasm | 2.7.4.14 | ERR1022387.contigs.RAST.CDS.964 or ERR1022387.contigs.RAST.CDS.893 or ERR1022387.contigs.RAST.CDS.2640 or ERR1022387.contigs.RAST.CDS.478 or ERR1022387.contigs.RAST.CDS.2812 or ERR1022387.contigs.RAST.CDS.37 | -
Cytidylate Kinase (CMP) | ATP + CMP <-> ADP + CDP | cytoplasm | 2.7.4.14, 2.7.4.25 | ERR1022387.contigs.RAST.CDS.478 or ERR1022387.contigs.RAST.CDS.37 or ERR1022387.contigs.RAST.CDS.2812 or ERR1022387.contigs.RAST.CDS.893 or ERR1022387.contigs.RAST.CDS.2640 or ERR1022387.contigs.RAST.CDS.964 | -
Cytidylate Kinase (dCMP) | ATP + dCMP <-> ADP + dCDP | cytoplasm | 2.7.4.13, 2.7.4.14, 2.7.4.25 | ERR1022387.contigs.RAST.CDS.893 or ERR1022387.contigs.RAST.CDS.2640 or ERR1022387.contigs.RAST.CDS.964 or ERR1022387.contigs.RAST.CDS.478 or ERR1022387.contigs.RAST.CDS.37 or ERR1022387.contigs.RAST.CDS.2812 | -
Deoxyguanylate Kinase (dGMP:ATP) | ATP + dGMP <-> ADP + dGDP | cytoplasm | 2.7.4.12, 2.7.4.13, 2.7.4.8 | ERR1022387.contigs.RAST.CDS.96 or ERR1022387.contigs.RAST.CDS.1644 | -
Deoxyuridine Phosphorylase | Deoxyuridine + phosphate <-> 2-Deoxy-D-ribose 1-phosphate + uracil | cytoplasm | 2.4.2.1, 2.4.2.2, 2.4.2.3, 2.4.2.4 | ERR1022387.contigs.RAST.CDS.600 | -
IMP Dehydrogenase | H2O + IMP + NAD+ -> H+ + NADH + Xanthosine 5-phosphate | cytoplasm | 1.1.1.205 | ERR1022387.contigs.RAST.CDS.138 or ERR1022387.contigs.RAST.CDS.2689 | -
GMP Synthase | ATP + L-glutamine + H2O + Xanthosine 5-phosphate -> AMP + L-glutamate + GMP + 2 H+ + Diphosphate | cytoplasm | 6.3.5.2 | ERR1022387.contigs.RAST.CDS.519 | -
Guanylate Kinase (GMP:ATP) | ATP + GMP <-> ADP + GDP | cytoplasm | 2.7.4.8 | ERR1022387.contigs.RAST.CDS.96 or ERR1022387.contigs.RAST.CDS.1644 | -
guanylate kinase (GMPdATP) | dATP + GMP <-> dADP + GDP | cytoplasm | 2.7.4.8 | ERR1022387.contigs.RAST.CDS.96 or ERR1022387.contigs.RAST.CDS.1644 | -
ATP:AMP Phosphotransferase Ec:2.7.4.11 | ATP + dAMP(2-) <-> ADP + dADP | cytoplasm | 2.7.4.11 | ERR1022387.contigs.RAST.CDS.1434 | -
5-Nucleotidase (GMP) | GMP + H2O -> Guanosine + phosphate | cytoplasm | 3.1.3.5 | ERR1022387.contigs.RAST.CDS.484 or ERR1022387.contigs.RAST.CDS.1939 or ERR1022387.contigs.RAST.CDS.2818 or ERR1022387.contigs.RAST.CDS.22 | -
Guanosine ribohydrolase | Guanosine + H2O -> Guanine + D-ribose | cytoplasm | 3.2.2.1 | ERR1022387.contigs.RAST.CDS.1867 | -
5-Nucleotidase (XMP) | H2O + Xanthosine 5-phosphate -> phosphate + xanthosine | cytoplasm | 3.1.3.5 | ERR1022387.contigs.RAST.CDS.2818 or ERR1022387.contigs.RAST.CDS.22 or ERR1022387.contigs.RAST.CDS.484 or ERR1022387.contigs.RAST.CDS.1939 | -
Purine-Nucleoside Phosphorylase (Xanthosine) | phosphate + xanthosine <-> alpha-D-Ribose 1-phosphate + Xanthine | cytoplasm | 2.4.2.-, 2.4.2.1 | ERR1022387.contigs.RAST.CDS.600 | -
Purine-Nucleoside Phosphorylase (Adenosine) | Adenosine + phosphate <-> Adenine + alpha-D-Ribose 1-phosphate | cytoplasm | 2.4.2.1 | ERR1022387.contigs.RAST.CDS.600 | -
Xanthosine hydrolase | H2O + xanthosine -> D-ribose + Xanthine | cytoplasm | 3.2.2.8 | ERR1022387.contigs.RAST.CDS.1867 | -
Inosine hydrolase | H2O + Inosine -> Hypoxanthine + D-ribose | cytoplasm | 3.2.2.8 | ERR1022387.contigs.RAST.CDS.1867 | -
hypoxanthine dehydrogenase | H2O + Hypoxanthine + NAD+ -> H+ + NADH + Xanthine | cytoplasm | 1.17.1.4 | ERR1022387.contigs.RAST.CDS.1796 or ERR1022387.contigs.RAST.CDS.65 or ERR1022387.contigs.RAST.CDS.66 or ERR1022387.contigs.RAST.CDS.67 | -
Nucleoside-Diphosphate Kinase (ATP:GDP) | ATP + GDP <-> ADP + GTP | cytoplasm | 2.7.4.6 | - | -
Nucleoside-Diphosphate Kinase (ATP:UDP) | ATP + UDP <-> ADP + UTP | cytoplasm | 2.7.4.6 | - | -
CTP Synthase (NH3) | ATP + Ammonium + UTP -> ADP + CTP + 2 H+ + phosphate | cytoplasm | 6.3.4.2 | ERR1022387.contigs.RAST.CDS.1761 | -
ribonucleoside-triphosphate reductase (CTP) | CTP + Reduced thioredoxin -> dCTP + H2O + Oxidized thioredoxin | cytoplasm | 1.17.4.2 | ERR1022387.contigs.RAST.CDS.1235 | -
UTPcytidine 5-phosphotransferase | Cytidine + UTP -> CMP + H+ + UDP | cytoplasm | 2.7.1.48 | ERR1022387.contigs.RAST.CDS.2716 | -
ribonucleoside-triphosphate reductase (UTP) | Reduced thioredoxin + UTP -> dUTP + H2O + Oxidized thioredoxin | cytoplasm | 1.17.4.2 | ERR1022387.contigs.RAST.CDS.1235 | -
5-Nucleotidase (dAMP) | dAMP(2-) + H2O -> 2-deoxyadenosine + phosphate | cytoplasm | 3.1.3.5, 3.1.3.89 | ERR1022387.contigs.RAST.CDS.484 or ERR1022387.contigs.RAST.CDS.1939 or ERR1022387.contigs.RAST.CDS.2818 or ERR1022387.contigs.RAST.CDS.22 | -
5-Nucleotidase (AMP) | AMP + H2O -> Adenosine + phosphate | cytoplasm | 3.1.3.5 | ERR1022387.contigs.RAST.CDS.1939 or ERR1022387.contigs.RAST.CDS.484 or ERR1022387.contigs.RAST.CDS.2818 or ERR1022387.contigs.RAST.CDS.22 | -
5-Nucleotidase (dGMP) | dGMP + H2O -> Deoxyguanosine + phosphate | cytoplasm | 3.1.3.5, 3.1.3.89 | ERR1022387.contigs.RAST.CDS.1939 or ERR1022387.contigs.RAST.CDS.484 or ERR1022387.contigs.RAST.CDS.2818 or ERR1022387.contigs.RAST.CDS.22 | -
ribonucleoside-triphosphate reductase (ATP) | ATP + Reduced thioredoxin -> dATP + H2O + Oxidized thioredoxin | cytoplasm | 1.17.4.2 | ERR1022387.contigs.RAST.CDS.1235 | -
ribonucleoside-triphosphate reductase (GTP) | GTP + Reduced thioredoxin -> dGTP + H2O + Oxidized thioredoxin | cytoplasm | 1.17.4.2 | ERR1022387.contigs.RAST.CDS.1235 | -
Thymidylate Synthase | dUMP + 5,10-Methylenetetrahydrofolate -> 7,8-Dihydrofolate + dTMP | cytoplasm | 2.1.1.45 | ERR1022387.contigs.RAST.CDS.1835 or ERR1022387.contigs.RAST.CDS.562 | -
DTMP Kinase | ATP + dTMP -> ADP + dTDP | cytoplasm | 2.7.4.12, 2.7.4.13, 2.7.4.9 | - | -
Nucleoside-Diphosphate Kinase (ATP:dTDP) | ATP + dTDP <-> ADP + dTTP | cytoplasm | 2.7.4.6 | - | -
UMP Kinase | ATP + UMP <-> ADP + UDP | cytoplasm | 2.7.4.14, 2.7.4.22, 2.7.4.4 | - | -

Subsystem: Nucleotide interconversion